# Mycolic acid biosynthesis - Helicobacter pylori oki128
KEGG pathway hpyd00074
Organism: Helicobacter pylori oki128 (Prokaryotes > Bacteria > Campylobacterota > Helicobacter)
Projected from a reference pathway through KEGG orthologs, so not all of it need apply to this organism.
Class: Metabolism > Lipid metabolism

Reactions
* Malonyl-CoA + Acyl-carrier protein => Malonyl-[acyl-carrier protein]. Malonyl-CoA + Acyl-carrier protein <=> CoA + Malonyl-[acyl-carrier protein] (R01626, EC 2.3.1.39). Catalysed by [acyl-carrier-protein] S-malonyltransferase: HPOKI128_00530.
* Apo-[acyl-carrier protein] => Acyl-carrier protein. CoA + Apo-[acyl-carrier protein] <=> Adenosine 3',5'-bisphosphate + Acyl-carrier protein (R01625, EC 2.7.8.7). Catalysed by holo-[acyl-carrier protein] synthase: HPOKI128_03865.

Other genes on the map
* HPOKI128_02655: acyl carrier protein [K02078]
